Pathway: Aminoacyl-tRNA biosynthesis - Candidatus Filomicrobium marinum W
KEGG pathway fil00970
Organism: Candidatus Filomicrobium marinum W (Prokaryotes > Bacteria > Alphaproteobacteria > Filomicrobium)
Genes are placed on KEGG's reference pathway by orthology. The organism may not use every step.
Class: Genetic Information Processing > Translation

[Reactions]
- L-Tyrosine => L-Tyrosyl-tRNA(Tyr). ATP + L-Tyrosine + tRNA(Tyr) <=> AMP + Diphosphate + L-Tyrosyl-tRNA(Tyr) (R02918, EC 6.1.1.1). Catalysed by tyrosyl-tRNA synthetase: tyrS (BN1229_v1_0297).
- L-Alanine => L-Alanyl-tRNA. ATP + L-Alanine + tRNA(Ala) <=> AMP + Diphosphate + L-Alanyl-tRNA (R03038, EC 6.1.1.7). Catalysed by alanyl-tRNA synthetase: alaS (BN1229_v1_2680).
- L-Arginine => L-Arginyl-tRNA(Arg). ATP + L-Arginine + tRNA(Arg) <=> AMP + Diphosphate + L-Arginyl-tRNA(Arg) (R03646, EC 6.1.1.19). Catalysed by arginyl-tRNA synthetase: argS (BN1229_v1_3322).
- L-Asparaginyl-tRNA(Asn) => L-Aspartyl-tRNA(Asn). L-Asparaginyl-tRNA(Asn) + L-Glutamate + Orthophosphate + ADP <=> L-Aspartyl-tRNA(Asn) + L-Glutamine + ATP + H2O (R04212, EC 6.3.5.6). Catalysed by aspartyl-tRNA(Asn)/glutamyl-tRNA(Gln) amidotransferase subunit A: gatA (BN1229_v1_0361), BN1229_v1_1654, BN1229_v1_1834; aspartyl-tRNA(Asn)/glutamyl-tRNA(Gln) amidotransferase subunit B: gatB (BN1229_v1_0364); aspartyl-tRNA(Asn)/glutamyl-tRNA(Gln) amidotransferase subunit C: gatC (BN1229_v1_0360).
- L-Cysteine => L-Cysteinyl-tRNA(Cys). ATP + L-Cysteine + tRNA(Cys) <=> AMP + Diphosphate + L-Cysteinyl-tRNA(Cys) (R03650, EC 6.1.1.16). Catalysed by cysteinyl-tRNA synthetase: cysS (BN1229_v1_3048).
- Glutaminyl-tRNA => L-Glutamyl-tRNA(Gln). Glutaminyl-tRNA + L-Glutamate + Orthophosphate + ADP <=> L-Glutamyl-tRNA(Gln) + L-Glutamine + ATP + H2O (R03905, EC 6.3.5.7). Catalysed by aspartyl-tRNA(Asn)/glutamyl-tRNA(Gln) amidotransferase subunit A: gatA, BN1229_v1_1654, BN1229_v1_1834; aspartyl-tRNA(Asn)/glutamyl-tRNA(Gln) amidotransferase subunit B: gatB; aspartyl-tRNA(Asn)/glutamyl-tRNA(Gln) amidotransferase subunit C: gatC.
- Glycine => Glycyl-tRNA(Gly). ATP + Glycine + tRNA(Gly) <=> AMP + Diphosphate + Glycyl-tRNA(Gly) (R03654, EC 6.1.1.14). Catalysed by glycyl-tRNA synthetase alpha chain: glyQ (BN1229_v1_3921); glycyl-tRNA synthetase beta chain: glyS (BN1229_v1_3923).
- L-Histidine => L-Histidyl-tRNA(His). ATP + L-Histidine + tRNA(His) <=> AMP + Diphosphate + L-Histidyl-tRNA(His) (R03655, EC 6.1.1.21). Catalysed by histidyl-tRNA synthetase: hisS (BN1229_v1_0179).
- L-Isoleucine => L-Isoleucyl-tRNA(Ile). ATP + L-Isoleucine + tRNA(Ile) <=> AMP + Diphosphate + L-Isoleucyl-tRNA(Ile) (R03656, EC 6.1.1.5). Catalysed by isoleucyl-tRNA synthetase: ileS (BN1229_v1_0140).
- L-Leucine => L-Leucyl-tRNA. ATP + L-Leucine + tRNA(Leu) <=> AMP + Diphosphate + L-Leucyl-tRNA (R03657, EC 6.1.1.4). Catalysed by leucyl-tRNA synthetase: leuS (BN1229_v1_0928).
- L-Lysine => L-Lysyl-tRNA. ATP + L-Lysine + tRNA(Lys) <=> AMP + Diphosphate + L-Lysyl-tRNA (R03658, EC 6.1.1.6). Catalysed by lysyl-tRNA synthetase, class I: lysS (BN1229_v1_1800).
- L-Methionine => L-Methionyl-tRNA. ATP + L-Methionine + tRNA(Met) <=> AMP + Diphosphate + L-Methionyl-tRNA (R03659, EC 6.1.1.10). Catalysed by methionyl-tRNA synthetase: metG (BN1229_v1_2754).
- L-Methionyl-tRNA + 10-Formyltetrahydrofolate <=> Tetrahydrofolate + N-Formylmethionyl-tRNA (R03940, EC 2.1.2.9). Catalysed by methionyl-tRNA formyltransferase: BN1229_v1_0741, fmt (BN1229_v1_1963).
- L-Phenylalanine => L-Phenylalanyl-tRNA(Phe). ATP + L-Phenylalanine + tRNA(Phe) <=> AMP + Diphosphate + L-Phenylalanyl-tRNA(Phe) (R03660, EC 6.1.1.20). Catalysed by phenylalanyl-tRNA synthetase alpha chain: pheS (BN1229_v1_1581); phenylalanyl-tRNA synthetase beta chain: pheT (BN1229_v1_1584).
- L-Proline => L-Prolyl-tRNA(Pro). ATP + L-Proline + tRNA(Pro) <=> AMP + Diphosphate + L-Prolyl-tRNA(Pro) (R03661, EC 6.1.1.15). Catalysed by prolyl-tRNA synthetase: proS (BN1229_v1_2998).
- L-Serine => L-Seryl-tRNA(Ser). ATP + L-Serine + tRNA(Ser) <=> AMP + Diphosphate + L-Seryl-tRNA(Ser) (R03662, EC 6.1.1.11). Catalysed by seryl-tRNA synthetase: serS (BN1229_v1_3312).
- L-Threonine => L-Threonyl-tRNA(Thr). ATP + L-Threonine + tRNA(Thr) <=> AMP + Diphosphate + L-Threonyl-tRNA(Thr) (R03663, EC 6.1.1.3). Catalysed by threonyl-tRNA synthetase: thrS (BN1229_v1_2823).
- L-Tryptophan => L-Tryptophanyl-tRNA(Trp). ATP + L-Tryptophan + tRNA(Trp) <=> AMP + Diphosphate + L-Tryptophanyl-tRNA(Trp) (R03664, EC 6.1.1.2). Catalysed by tryptophanyl-tRNA synthetase: trpS (BN1229_v1_2213).
- L-Valine => L-Valyl-tRNA(Val). ATP + L-Valine + tRNA(Val) <=> AMP + Diphosphate + L-Valyl-tRNA(Val) (R03665, EC 6.1.1.9). Catalysed by valyl-tRNA synthetase: valS (BN1229_v1_3329).
- L-Aspartate => L-Aspartyl-tRNA(Asp). tRNA(Asp) + L-Aspartate + ATP <=> L-Aspartyl-tRNA(Asp) + Diphosphate + AMP (R05577, EC 6.1.1.12). Catalysed by aspartyl-tRNA synthetase: aspS (BN1229_v1_3942).
- L-Glutamate => L-Glutamyl-tRNA(Glu). tRNA(Glu) + L-Glutamate + ATP <=> L-Glutamyl-tRNA(Glu) + Diphosphate + AMP (R05578, EC 6.1.1.17). Catalysed by glutamyl-tRNA synthetase: gltX (BN1229_v1_2966), gltX (BN1229_v1_3052).
- L-Serine => L-Seryl-tRNA(Sec). ATP + L-Serine + tRNA(Sec) <=> AMP + Diphosphate + L-Seryl-tRNA(Sec) (R08218, EC 6.1.1.11). Catalysed by seryl-tRNA synthetase: serS.

[Other genes on the map]
- BN1229_v1_tRNA11: tRNA-Ala [K14218]
- BN1229_v1_tRNA38: tRNA-Ala [K14218]
- BN1229_v1_tRNA44: tRNA-Ala [K14218]
- BN1229_v1_tRNA13: tRNA-Arg [K14219]
- BN1229_v1_tRNA43: tRNA-Arg [K14219]
- BN1229_v1_tRNA6: tRNA-Arg [K14219]
- BN1229_v1_tRNA7: tRNA-Arg [K14219]
- BN1229_v1_tRNA8: tRNA-Arg [K14219]
- BN1229_v1_tRNA23: tRNA-Asn [K14220]
- BN1229_v1_tRNA33: tRNA-Asp [K14221]
- BN1229_v1_tRNA22: tRNA-Cys [K14222]
- BN1229_v1_tRNA17: tRNA-Gln [K14223]
- BN1229_v1_tRNA27: tRNA-Gln [K14223]
- BN1229_v1_tRNA4: tRNA-Glu [K14224]
- BN1229_v1_tRNA46: tRNA-Glu [K14224]
- BN1229_v1_tRNA2: tRNA-Gly [K14225]
- BN1229_v1_tRNA37: tRNA-Gly [K14225]
- BN1229_v1_tRNA41: tRNA-Gly [K14225]
- BN1229_v1_tRNA9: tRNA-His [K14226]
- BN1229_v1_tRNA10: tRNA-Ile [K14227]
- BN1229_v1_tRNA25: tRNA-Leu [K14228]
- BN1229_v1_tRNA3: tRNA-Leu [K14228]
- BN1229_v1_tRNA31: tRNA-Leu [K14228]
- BN1229_v1_tRNA39: tRNA-Leu [K14228]
- BN1229_v1_tRNA40: tRNA-Leu [K14228]
- BN1229_v1_tRNA20: tRNA-Lys [K14229]
- BN1229_v1_tRNA30: tRNA-Lys [K14229]
- BN1229_v1_tRNA21: tRNA-Met [K14230]
- BN1229_v1_tRNA24: tRNA-Met [K14230]
- BN1229_v1_tRNA26: tRNA-Met [K14230]
- BN1229_v1_tRNA16: tRNA-Phe [K14231]
- BN1229_v1_tRNA28: tRNA-Pro [K14232]
- BN1229_v1_tRNA36: tRNA-Pro [K14232]
- BN1229_v1_tRNA5: tRNA-Pro [K14232]
- BN1229_v1_tRNA12: tRNA-Ser [K14233]
- BN1229_v1_tRNA14: tRNA-Ser [K14233]
- BN1229_v1_tRNA29: tRNA-Ser [K14233]
- BN1229_v1_tRNA34: tRNA-Ser [K14233]
- BN1229_v1_tRNA15: tRNA-Thr [K14234]
- BN1229_v1_tRNA42: tRNA-Thr [K14234]
- BN1229_v1_tRNA45: tRNA-Thr [K14234]
- BN1229_v1_tRNA1: tRNA-Tyr [K14236]
- BN1229_v1_tRNA18: tRNA-Val [K14237]
- BN1229_v1_tRNA32: tRNA-Val [K14237]
- BN1229_v1_tRNA35: tRNA-Val [K14237]
- BN1229_v1_tRNA48: tRNA-Ile
